Fatty acid oxidation in Citrobacter freundii 4 7 47CFAA
Subsystem of AGORA2 Citrobacter freundii 4 7 47CFAA, a genome-scale metabolic model of Citrobacter freundii 4 7 47CFAA, version 2.01. It holds 23 reactions and 26 genes.

- Acetyl-CoA + Butanoyl-CoA <-> 3-Oxohexanoyl-CoA + Coenzyme A in the cytosol. acetyl-CoA C-acyltransferase (butanoyl-CoA) (r) (EC 2.3.1.16), encoded by (HMPREF9428_RS07845 or HMPREF9428_RS01125 or HMPREF9428_RS15765) or (HMPREF9428_RS15765 or WP_003825576.1 or HMPREF9428_RS22440 or HMPREF9428_RS01125 or HMPREF9428_RS07845 or WP_003832241.1).
- Acetyl-CoA + Hexanoyl-CoA (n-C6:0CoA) <-> 3-Oxooctanoyl-CoA + Coenzyme A in the cytosol. acetyl-CoA C-acyltransferase (hexanoyl-CoA) (r) (EC 2.3.1.16), encoded by HMPREF9428_RS15765 or HMPREF9428_RS07845 or HMPREF9428_RS01125.
- Acetyl-CoA + Octanoyl-CoA (n-C8:0CoA) <-> 3-Oxodecanoyl-CoA + Coenzyme A in the cytosol. acetyl-CoA C-acyltransferase (octanoyl-CoA) (r) (EC 2.3.1.16), encoded by HMPREF9428_RS07845 or HMPREF9428_RS01125 or HMPREF9428_RS15765.
- Acetyl-CoA + Decanoyl-CoA (n-C10:0CoA) <-> 3-Oxododecanoyl-CoA + Coenzyme A in the cytosol. acetyl-CoA C-acyltransferase (decanoyl-CoA) (r) (EC 2.3.1.16), encoded by HMPREF9428_RS15765 or HMPREF9428_RS01125 or HMPREF9428_RS07845.
- Acetyl-CoA + Dodecanoyl-CoA (n-C12:0CoA) <-> 3-Oxotetradecanoyl-CoA + Coenzyme A in the cytosol. acetyl-CoA C-acyltransferase (dodecanoyl-CoA) (r) (EC 2.3.1.16), encoded by HMPREF9428_RS01125 or HMPREF9428_RS07845 or HMPREF9428_RS15765.
- Acetyl-CoA + Tetradecanoyl-CoA (n-C14:0CoA) <-> 3-oxopalmitoyl-CoA(4-) + Coenzyme A in the cytosol. acetyl-CoA C-acyltransferase (tetradecanoyl-CoA) (r) (EC 2.3.1.16), encoded by HMPREF9428_RS01125 or HMPREF9428_RS07845 or HMPREF9428_RS15765.
- Water + O-Acylcarnitine <-> R total + L-Carnitine + proton in the cytosol. O-Acylcarnitine acylhydrolase, encoded by WP_003831478.1 or HMPREF9428_RS09390.
- L-Carnitine + crotonobetainyl-CoA <-> L-Carnitinyl-CoA + crotonobetaine in the cytosol. crotonobetainyl-CoA: carnitine CoA transferase (EC 2.8.3.21), encoded by HMPREF9428_RS14340.
- gamma-butyrobetainyl-CoA + Nicotinamide adenine dinucleotide <-> crotonobetainyl-CoA + proton + Nicotinamide adenine dinucleotide - reduced in the cytosol. Butyrobetainyl-CoA conversion to crotonobetainyl-CoA, no gene assigned.
- cis,cis-11,14-eicosadienoyl-CoA + Water -> Coenzyme A + Cis,Cis-11,14-Eicosadienoic Acid + proton in the cytosol. Acylcoa Hydrolase, Cis, Cis-11, 14-Eicosadienoyl Coenzyme A, encoded by HMPREF9428_RS01945 or WP_003834512.1.
- (13Z,16Z)-Docosadi-13,16-enoyl-CoA + Water <-> Coenzyme A + 13,16-Docosadienoic acid + 2 proton in the cytosol. (13Z,16Z)-Docosadi-13,16-enoyl-CoA hydrolase, encoded by WP_003834512.1 or HMPREF9428_RS01945.
- Water + Octanoyl-ACP (n-C8:0ACP) -> acyl carrier protein + proton + octanoate (n-C8:0) in the cytosol. fatty-acyl-ACP hydrolase (EC 3.1.2.21), encoded by HMPREF9428_RS01945 or WP_003834512.1.
- acyl carrier protein + Acetyl-CoA <-> Acetyl-ACP + Coenzyme A in the cytosol. Acetyl Coenzyme A Acp Transacylase (EC 2.3.1.38), encoded by HMPREF9428_RS08040 and HMPREF9428_RS08060.
- Decanoyl-ACP (n-C10:0ACP) + Water <-> acyl carrier protein + caprate + proton in the cytosol. fatty-acyl-ACP hydrolase, encoded by WP_003834512.1 or HMPREF9428_RS01945.
- acyl carrier protein + Malonyl-CoA <-> Coenzyme A + Malonyl-[acyl-carrier protein] in the cytosol. Malonyl Coenzyme A-Acp Transacylase (EC 2.3.1.85), encoded by WP_003832182.1 or HMPREF9428_RS08055.
- (S)-3-Hydroxyacyl-CoA + Nicotinamide adenine dinucleotide <-> 3-Oxoacyl-CoA + proton + Nicotinamide adenine dinucleotide - reduced in the cytosol. (3S)-3-Hydroxyacyl-CoA:NAD+ oxidoreductase, encoded by HMPREF9428_RS01130 or HMPREF9428_RS05670 or HMPREF9428_RS15770.
- Nicotinamide adenine dinucleotide phosphate + (R)-3-Hydroxyacyl-CoA <-> 3-Oxoacyl-CoA + proton + Nicotinamide adenine dinucleotide phosphate - reduced in the cytosol. (3R)-3-Hydroxyacyl-CoA:NADP+ oxidoreductase, encoded by HMPREF9428_RS04545.
- 3-Hydroxybutanoyl-CoA + Nicotinamide adenine dinucleotide phosphate <-> Acetoacetyl-CoA + 2 proton + Nicotinamide adenine dinucleotide phosphate - reduced in the cytosol. (S)-3-Hydroxybutanoyl-CoA:NADP+ oxidoreductase, encoded by WP_003833002.1 or HMPREF9428_RS05670.
- clupanodonyl CoA + Water -> clupanodonic acid + Coenzyme A + proton in the cytosol. Palmitoyl Coenzyme A Hydrolase (EC 3.1.2.2), encoded by HMPREF9428_RS01945 or WP_003834512.1.
- 11Z,14Z,17Z-Eicosatrienoyl Coenzyme A + Water -> 11,14,17-Eicosatrienoic acid + Coenzyme A + proton in the cytosol. Palmitoyl Coenzyme A Hydrolase (EC 3.1.2.2), encoded by WP_003834512.1 or HMPREF9428_RS01945.
- adrenyl coenzyme A + Water -> adrenic acid + Coenzyme A + proton in the cytosol. Palmitoyl Coenzyme A Hydrolase (EC 3.1.2.2), encoded by WP_003834512.1 or HMPREF9428_RS01945.
- O2 + Palmitoyl-CoA (n-C16:0CoA) + All-trans-Retinol -> Retinyl Palmitate + Coenzyme A + Water in the cytosol. Palmitoyl-CoA:retinol O-acyltransferase, encoded by HMPREF9428_RS01325 or WP_003834771.1 or WP_003835056.1.
- Water + leukotriene C4(2-) <-> L-glutamate + Leukotriene D4 in the cytosol. (5-Glutamyl)-Peptide:Amino-Acid 5-Glutamyltransferase Arachidonic Acid Metabolism (EC 3.4.19.14), encoded by WP_003831606.1 or WP_003828718.1 or WP_003835097.1.

Genes: HMPREF9428_RS07845, HMPREF9428_RS01125, HMPREF9428_RS15765, WP_003825576.1, HMPREF9428_RS22440, WP_003832241.1, WP_003831478.1, HMPREF9428_RS09390, HMPREF9428_RS08040, HMPREF9428_RS08060, HMPREF9428_RS01945, WP_003834512.1, HMPREF9428_RS14340, HMPREF9428_RS01130, HMPREF9428_RS05670, HMPREF9428_RS15770, HMPREF9428_RS04545, WP_003833002.1, WP_003832182.1, HMPREF9428_RS08055, HMPREF9428_RS01325, WP_003834771.1, WP_003835056.1, WP_003831606.1, WP_003828718.1, WP_003835097.1